Staphylococcus aureus subsp. aureus COL (ModelSEED/ProjectNotebooks): Naphthalene degradation
Organism: Staphylococcus aureus subsp. aureus COL
3 reactions and 1 gene.
The model file names no subsystems; reactions are grouped by the subsystem or pathway that their identifiers have in BiGG, VMH, KEGG or MetaCyc, so a group may be only a fragment of its pathway.

1. salicylate,NADH:oxygen oxidoreductase (rxn04748), EC 1.14.13.1
   2 H+ + O2 + NADH + m-Cresotic acid => NAD + CO2 + 4-Methylcatechol + H2O  (cytosol)
   Genes: peg_2359

2. salicylate,NADH:oxygen oxidoreductase (rxn04745), EC 1.14.13.1
   2 H+ + O2 + 4-Hydroxymethylsalicylate + NADH => 4-Hydroxymethylcatechol + NAD + CO2 + H2O  (cytosol)
   Genes: peg_2359

3. salicylate,NADH:oxygen oxidoreductase (rxn04724), EC 1.14.13.1
   2 H+ + O2 + NADH + 3-Methylsalicylate => NAD + CO2 + H2O + 3-Methylcatechol  (cytosol)
   Genes: peg_2359